Fatty Acid Metabolism in an organism or community that the file does not name
Subsystem of lane122s000607_bin.1.p (franciscozorrilla/soil_auxo), a genome-scale metabolic model of an organism or community that the file does not name. It holds 9 reactions and 1 gene.
The model file names no subsystems; reactions are grouped by the subsystem or pathway that their identifiers have in BiGG, VMH, KEGG or MetaCyc, so a group may be only a fragment of its pathway.

- FAD + Tetradecenoyl-CoA (n-C14:1CoA) ⇌ FADH2 + Trans cis tetradeca 2 7 dienoyl CoA in the cytosol. Acyl CoA dehydrogenase  cis tetradec 7 enoyl CoA, no gene assigned.
- ATP + 7 CoA + 6 FAD + 6 H2O + 6 NAD+ + Tetradecanoate (n-C14:0) → 7 Acetyl-CoA + AMP + 6 FADH2 + 6 H+ + 6 NADH + Diphosphate in the cytosol. Fatty acid oxidation (tetradecanoate), no gene assigned.
- Acetyl-CoA + 8 H+ + 3 Malonyl CoA + 6 NADPH → 3 CO2 + 4 CoA + 2 H2O + 6 NADP+ + Octanoate (n-C8:0) in the cytosol. Fatty acid synthase  n C80   lumped reaction (EC 2.3.1.85), encoded by NODE_703_length_3281_cov_1_585518_2.
- 3 H+ + Malonyl CoA + 2 NADPH + Octanoate (n-C8:0) → CO2 + CoA + Decanoate (n-C10:0) + H2O + 2 NADP+ in the cytosol. Fatty acid synthase  n C100 (EC 2.3.1.85), encoded by NODE_703_length_3281_cov_1_585518_2.
- Decanoate (n-C10:0) + 3 H+ + Malonyl CoA + 2 NADPH → CO2 + CoA + Dodecanoate (n-C12:0) + H2O + 2 NADP+ in the cytosol. Fatty acid synthase  n C120 (EC 2.3.1.85), encoded by NODE_703_length_3281_cov_1_585518_2.
- Dodecanoate (n-C12:0) + 3 H+ + Malonyl CoA + 2 NADPH → CO2 + CoA + H2O + 2 NADP+ + Tetradecanoate (n-C14:0) in the cytosol. Fatty acid synthase  n C140 (EC 2.3.1.85), encoded by NODE_703_length_3281_cov_1_585518_2.
- 3 H+ + Malonyl CoA + 2 NADPH + Tetradecanoate (n-C14:0) → CO2 + CoA + H2O + Hexadecanoate (n-C16:0) + 2 NADP+ in the cytosol. Fatty acid synthase  n C160 (EC 2.3.1.85), encoded by NODE_703_length_3281_cov_1_585518_2.
- 3 H+ + Hexadecanoate (n-C16:0) + Malonyl CoA + 2 NADPH → CO2 + CoA + H2O + 2 NADP+ + Octadecanoate (n-C18:0) in the cytosol. Fatty acid synthase  n C180 (EC 2.3.1.85), encoded by NODE_703_length_3281_cov_1_585518_2.
- ATP + 9 CoA + 8 FAD + 8 H2O + 8 NAD+ + Octadecanoate (n-C18:0) → 9 Acetyl-CoA + AMP + 8 FADH2 + 8 H+ + 8 NADH + Diphosphate in the cytosol. Fatty acid oxidation (octadecanoate), no gene assigned.